One subsystem of NP_bin_55_pep (JianfengLiu1/Biohydrogen_GEMs_iMeta), a genome-scale metabolic model of an organism or community that the file does not name: 8 reactions and 6 genes.
The model file names no subsystems; reactions are grouped by the subsystem or pathway that their identifiers have in BiGG, VMH, KEGG or MetaCyc, so a group may be only a fragment of its pathway.

reaction | equation | compartment | EC | gene rule | PMID
ACTD_1 | Diacetyl + NADH + H+ => R Acetoin + NAD+ | cytosol | - | NP_bin_55_GM000362 | -
ARSR | R Acetoin <=> S-acetoin | cytosol | - | - | -
3-HYDROXYBUTYRATE-DEHYDROGENASE-RXN | (R)-3-Hydroxybutanoate + NAD+ <=> Acetoacetate + H+ + NADH | cytosol | 1.1.1.30 | NP_bin_55_GM000390 | -
Butyrate kinase | ATP + Butyrate (n-C4:0) <=> ADP + Butanoyl phosphate | cytosol | 2.7.2.7 | NP_bin_55_GM001254 or NP_bin_55_GM001357 | -
Phosphate butyryltransferase | Butanoyl-CoA + Phosphate <=> Butanoyl phosphate + CoA | cytosol | 2.3.1.19 | NP_bin_55_GM001358 | -
3-Hydroxybutanoyl-CoA:NADP+ oxidoreductase | Acetoacetyl-CoA + H+ + NADPH <=> (S)-3-Hydroxybutanoyl-CoA + NADP+ | cytosol | 1.1.1.157, 1.1.1.35 | NP_bin_55_GM001360 | -
HCO3 equilibration reaction | CO2 + H2O <=> H+ + Bicarbonate | cytosol | 4.2.1.1 | none (spontaneous) | -
SAOR | Diacetyl + NADH + H+ => S-acetoin + NAD+ | cytosol | - | NP_bin_55_GM000362 | -

Genes: NP_bin_55_GM000362, NP_bin_55_GM000390, NP_bin_55_GM001254, NP_bin_55_GM001357, NP_bin_55_GM001360, NP_bin_55_GM001358

Subsystem: Butanoate metabolism